Glyoxylate and dicarboxylate metabolism in Shewanella sp. (strain MR-4)
Subsystem of Path2Models BMID000000141015, a genome-scale metabolic model of Shewanella sp. (strain MR-4). It holds 29 reactions and 70 genes.
The model assigns no subsystems; reactions are grouped by the KEGG pathway of their KEGG reaction, so a group may be only a fragment of its pathway. Arrows are two-way because the pipeline did not curate directions.

- H2O + cis-aconitate(3-) <=> isocitrate(3-) in the intracellular. isocitrate hydro-lyase (cis-aconitate-forming) (EC 4.2.1.3), encoded by Shewmr4_0437 or Shewmr4_3631.
- isocitrate(3-) <=> succinate(2-) + glyoxylate in the intracellular. isocitrate glyoxylate-lyase (succinate-forming) (EC 4.1.3.1), encoded by Shewmr4_2766.
- L-serine + glyoxylate <=> glycine + 3-hydroxypyruvate in the intracellular. L-Serine:glyoxylate aminotransferase (EC 2.6.1.45), encoded by Shewmr4_0366 or Shewmr4_1094.
- (6R)-5,10-methylenetetrahydrofolate + H2O + glycine <=> L-serine + (6S)-5,6,7,8-tetrahydrofolate in the intracellular. 5,10-Methylenetetrahydrofolate:glycine hydroxymethyltransferase (EC 2.1.2.1), encoded by Shewmr4_1094 or Shewmr4_3331 or MetaCyc_GI2N_1135_MONOMER.
- H2O + 10-formyltetrahydrofolate(2-) <=> H(+) + formate + (6S)-5,6,7,8-tetrahydrofolate in the intracellular. 10-Formyltetrahydrofolate amidohydrolase (EC 3.5.1.10), encoded by Shewmr4_2647 or MetaCyc_GI2N_2763_MONOMER.
- formate + NAD(+) <=> NADH(2-) + CO(2) in the intracellular. Formate:NAD+ oxidoreductase (EC 1.2.1.2), encoded by Shewmr4_0101 or Shewmr4_0102 or Shewmr4_0103 or Shewmr4_0104 or Shewmr4_0825 or Shewmr4_3252 or Shewmr4_3662 or Shewmr4_3720 or Shewmr4_3721 or Shewmr4_3722 or Shewmr4_3724 or Shewmr4_3725 or Shewmr4_3726 or MetaCyc_GI2N_854_MONOMER or MetaCyc_GI2N_3852_MONOMER or MetaCyc_GI2N_105_MONOMER or MetaCyc_GI2N_106_MONOMER or MetaCyc_GI2N_107_MONOMER or MetaCyc_GI2N_108_MONOMER or MetaCyc_GI2N_3378_MONOMER or MetaCyc_GI2N_3796_MONOMER or MetaCyc_GI2N_3858_MONOMER or MetaCyc_GI2N_3860_MONOMER or MetaCyc_GI2N_3862_MONOMER or MetaCyc_GI2N_3864_MONOMER.
- glycine + (6S)-5,6,7,8-tetrahydrofolate + NAD(+) <=> NADH(2-) + CO(2) + NH4(+) + (6R)-5,10-methylenetetrahydrofolate in the intracellular. glycine synthase (EC 1.4.4.2, 1.8.1.4, 2.1.2.10), encoded by Shewmr4_3330 or Shewmr4_3331 or MetaCyc_GI2N_3456_MONOMER.
- H(+) + CO(2) + ferrocytochrome b1 <=> formate + ferricytochrome b1 in the intracellular. Formate:ferricytochrome-b1 oxidoreductase (EC 1.2.2.1), encoded by MetaCyc_GI2N_854_MONOMER or MetaCyc_GI2N_3852_MONOMER.
- formate + L-glutamate <=> N-formyl-L-glutamate(2-) + H2O in the intracellular. N-Formyl-L-glutamate amidohydrolase (EC 3.5.1.68), no gene assigned.
- H(+) + NADH(2-) + oxaloacetate <=> NAD(+) + (S)-malate in the intracellular. (S)-malate:NAD+ oxidoreductase (EC 1.1.1.299, 1.1.1.37, 1.1.1.38), encoded by Shewmr4_3339 or MetaCyc_GI2N_3466_MONOMER.
- H2O + acetyl-CoA(4-) + glyoxylate <=> H(+) + CoA + (S)-malate in the intracellular. acetyl-CoA:glyoxylate C-acetyltransferase (thioester-hydrolysing, carboxymethyl-forming) (EC 2.3.3.9, 4.1.3.2), encoded by Shewmr4_2767 or Shewmr4_3852 or MetaCyc_GI2N_2883_MONOMER or MetaCyc_GI2N_3990_MONOMER.
- H(+) + NADH(2-) + 3-hydroxypyruvate <=> D-glycerate + NAD(+) in the intracellular. D-Glycerate:NAD+ 2-oxidoreductase (EC 1.1.1.26, 1.1.1.29, 1.1.1.79, 1.1.1.81), encoded by Shewmr4_0913.
- H(+) + 3-phospho-D-glycerate + ADP <=> D-glycerate + ATP in the intracellular. ATP:(R)-glycerate 3-phosphotransferase (EC 2.7.1.31), encoded by Shewmr4_2519 or MetaCyc_GI2N_2634_MONOMER.
- H(+) + 3-hydroxypyruvate + NADPH <=> D-glycerate + NADP(+) in the intracellular. D-Glycerate:NADP+ 2-oxidoreductase (EC 1.1.1.79, 1.1.1.81, 1.1.1.92), encoded by Shewmr4_0913.
- H(+) + NADPH + glyoxylate <=> glycolate + NADP(+) in the intracellular. glycolate:NADP+ oxidoreductase (EC 1.1.1.26, 1.1.1.79), encoded by Shewmr4_0913.
- H2O + 2-phosphonatoglycolate(3-) <=> glycolate + phosphate in the intracellular. 2-Phosphoglycolate phosphohydrolase (EC 3.1.3.18), encoded by Shewmr4_1917 or Shewmr4_2403 or Shewmr4_3691 or MetaCyc_GI2N_2003_MONOMER or MetaCyc_GI2N_3826_MONOMER.
- H(+) + NADH(2-) + glyoxylate <=> glycolate + NAD(+) in the intracellular. Glycolate:NAD+ oxidoreductase (EC 1.1.1.26, 1.1.1.29, 1.1.1.79), encoded by Shewmr4_0913.
- hydrogen peroxide + glyoxylate <=> glycolate + dioxygen in the intracellular. Glycolate:oxygen 2-oxidoreductase (EC 1.1.3.-, 1.1.3.15), encoded by Shewmr4_0913.
- AH2 + glyoxylate <=> glycolate + an oxidized electron acceptor in the intracellular. glycolate:acceptor 2-oxidoreductase (EC 1.1.99.14), encoded by Shewmr4_0913.
- 2 H2O + dioxygen <=> 2 hydrogen peroxide in the intracellular. hydrogen-peroxide:hydrogen-peroxide oxidoreductase (EC 1.11.1.21, 1.11.1.6), encoded by Shewmr4_2517 or Shewmr4_3029 or MetaCyc_GI2N_330_MONOMER or MetaCyc_GI2N_3154_MONOMER or MetaCyc_GI2N_3506_MONOMER.
- 2 H(+) + 3-phospho-D-glycerate + 2-phosphonatoglycolate(3-) <=> D-ribulose 1,5-bisphosphate(4-) + dioxygen in the intracellular. D-Ribulose 1,5-bisphosphate oxygenase (EC 4.1.1.-, 4.1.1.39), encoded by Shewmr4_0806 or Shewmr4_0833.
- H(+) + L-glutamine zwitterion + ADP + phosphate <=> NH4(+) + ATP + L-glutamate in the intracellular. L-Glutamate:ammonia ligase (ADP-forming) (EC 6.3.1.2), encoded by Shewmr4_0305 or Shewmr4_2919 or Shewmr4_1183 or MetaCyc_GI2N_324_MONOMER or MetaCyc_GI2N_3037_MONOMER.
- 2-oxoglutarate + glycine <=> glyoxylate + L-glutamate in the intracellular. Glycine:2-oxoglutarate aminotransferase (EC 2.6.1.4, 2.6.1.44), encoded by Shewmr4_0366.
- 2 H(+) + 2 reduced ferredoxin + 2-oxoglutarate + L-glutamine zwitterion <=> 2 oxidized ferredoxin + 2 L-glutamate in the intracellular. L-glutamate:ferredoxin oxidoreductase (transaminating) (EC 1.4.7.1), encoded by MetaCyc_GI2N_3480_MONOMER.
- pyruvate + glyoxylate <=> 4-hydroxy-2-oxoglutarate(2-) in the intracellular. 4-hydroxy-2-oxoglutarate glyoxylate-lyase (pyruvate-forming) (EC 4.1.1.3, 4.1.2.14, 4.1.3.16), encoded by Shewmr4_2043.
- H2O + cis-aconitate(3-) <=> citrate in the intracellular. citrate hydro-lyase (cis-aconitate-forming) (EC 4.2.1.3, 4.2.1.4), encoded by Shewmr4_0437 or Shewmr4_3631 or MetaCyc_GI2N_460_MONOMER or MetaCyc_GI2N_3765_MONOMER.
- H2O + acetyl-CoA(4-) + oxaloacetate <=> H(+) + CoA + citrate in the intracellular. acetyl-CoA:oxaloacetate C-acetyltransferase (thioester-hydrolysing) (EC 2.3.3.1, 2.3.3.3, 4.1.3.7), encoded by Shewmr4_1630 or MetaCyc_GI2N_1714_MONOMER.
- CoA + acetoacetyl-CoA(4-) <=> 2 acetyl-CoA(4-) in the intracellular. Acetyl-CoA:acetyl-CoA C-acetyltransferase (EC 2.3.1.16, 2.3.1.9), encoded by Shewmr4_2597.
- H2O + crotonoyl-CoA(4-) <=> (R)-3-hydroxybutanoyl-CoA(4-) in the intracellular. (3R)-3-Hydroxybutanoyl-CoA hydro-lyase (EC 1.1.1.36, 4.2.1.55), encoded by MetaCyc_GI2N_2709_MONOMER.